O-glycan degradation in Lactobacillus iners DSM 13335
Subsystem of AGORA2 Lactobacillus iners DSM 13335, a genome-scale metabolic model of Lactobacillus iners DSM 13335, version 2.01. It holds 15 reactions.
Reactions are grouped by the subsystem they have in other AGORA2 strains.

- F1alpha + Water → Core 6 + D-Galactose in the extracellular. Beta-galactosidase, mucin-type O-glycans, extracellular (EC 3.2.1.23), no gene assigned.
- Core 6 + Water → Tn antigen + N-acetyl-D-glucosamine in the extracellular. N-acetylglucosaminidase, mucin-type O-glycans, extracellular (EC 3.2.1.49), no gene assigned.
- Tn antigen + Water → protein-linked serine or threonine residue (O-glycosylation site) + N-acetyl-D-galactosamine in the extracellular. N-acetylgalactosaminidase, mucin-type O-glycans, extracellular (EC 3.2.1.49), no gene assigned.
- Core 8 + Water → Tn antigen + D-Galactose in the extracellular. Beta-galactosidase, mucin-type O-glycans, extracellular (EC 3.2.1.23), no gene assigned.
- Core 5 + Water → Tn antigen + N-acetyl-D-galactosamine in the extracellular. N-acetylgalactosaminidase, mucin-type O-glycans, extracellular (EC 3.2.1.49), no gene assigned.
- Core 7 + Water → Tn antigen + N-acetyl-D-galactosamine in the extracellular. N-acetylgalactosaminidase, mucin-type O-glycans, extracellular (EC 3.2.1.49), no gene assigned.
- GlcNAc-alpha-1,4-Core 2 + Water → N-acetyl-D-glucosamine + Core 2 in the extracellular. N-acetylglucosaminidase, mucin-type O-glycans, extracellular (EC 3.2.1.49), no gene assigned.
- Core 2 + Water → T antigen (core 1) + N-acetyl-D-glucosamine in the extracellular. N-acetylglucosaminidase, mucin-type O-glycans, extracellular (EC 3.2.1.49), no gene assigned.
- T antigen (core 1) + Water → Tn antigen + D-Galactose in the extracellular. Beta-galactosidase, mucin-type O-glycans, extracellular (EC 3.2.1.23), no gene assigned.
- GlcNAc-alpha-1,4-Core 1 + Water → T antigen (core 1) + N-acetyl-D-glucosamine in the extracellular. N-acetylglucosaminidase, mucin-type O-glycans, extracellular (EC 3.2.1.49), no gene assigned.
- Core 4 + Water → N-acetyl-D-glucosamine + Core 3 in the extracellular. N-acetylglucosaminidase, mucin-type O-glycans, extracellular (EC 3.2.1.49), no gene assigned.
- Core 3 + Water → Tn antigen + N-acetyl-D-glucosamine in the extracellular. N-acetylglucosaminidase, mucin-type O-glycans, extracellular (EC 3.2.1.49), no gene assigned.
- Water + sialyl-Tn antigen → Tn antigen + N-acetylneuraminate in the extracellular. Sialidase, mucin-type O-glycans, extracellular (EC 3.2.1.18), no gene assigned.
- disialyl-T antigen + Water → N-acetylneuraminate + sialyl-T antigen in the extracellular. Sialidase, mucin-type O-glycans, extracellular (EC 3.2.1.18), no gene assigned.
- Water + sialyl-T antigen → T antigen (core 1) + N-acetylneuraminate in the extracellular. Sialidase, mucin-type O-glycans, extracellular (EC 3.2.1.18), no gene assigned.